Biosynthesis of unsaturated fatty acids in Saccharomyces cerevisiae S288C
Subsystem of Model Exported from COBRA Toolbox (hongzhonglu/yeast_GEM_multi_omics_analysis), a genome-scale metabolic model of Saccharomyces cerevisiae S288C. It holds 32 reactions and 6 genes.

- decanoyl-CoA + H2O → CoA + decanoate + H+ in the cytoplasm. peroxisomal acyl-CoA thioesterase, encoded by TES1.
- H2O + lauroyl-CoA → CoA + H+ + laurate in the cytoplasm. peroxisomal acyl-CoA thioesterase, encoded by TES1.
- H2O + palmitoyl-CoA → CoA + H+ + palmitate in the cytoplasm. peroxisomal acyl-CoA thioesterase, encoded by TES1.
- H2O + myristoyl-CoA → CoA + H+ + myristate in the cytoplasm. peroxisomal acyl-CoA thioesterase, encoded by TES1.
- H2O + stearoyl-CoA → CoA + H+ + stearate in the cytoplasm. peroxisomal acyl-CoA thioesterase, encoded by TES1.
- H2O + octanoyl-CoA → CoA + H+ + octanoate in the cytoplasm. peroxisomal acyl-CoA thioesterase, encoded by TES1.
- H+ + NADPH + trans-but-2-enoyl-ACP → NADP(+) + butanoyl-ACP in the cytoplasm. enoyl-ACP reductase (butanoyl-ACP), encoded by ETR1.
- H+ + NADPH + trans-hex-2-enoyl-ACP → NADP(+) + hexanoyl-ACP in the cytoplasm. enoyl-ACP reductase (hexanoyl-ACP), encoded by ETR1.
- H+ + NADPH + trans-oct-2-enoyl-ACP → NADP(+) + octanoyl-ACP in the cytoplasm. enoyl-ACP reductase (octanoyl-ACP), encoded by ETR1.
- lauroyl-CoA + malonyl-CoA + H+ → CO2 + CoA + 3-oxotetradecanoyl-CoA in the cytoplasm. elongase I (3-oxotetradecanoyl-CoA), encoded by ELO1.
- H+ + 3-oxotetradecanoyl-CoA + NADPH → NADP(+) + (S)-3-hydroxytetradecanoyl-CoA in the cytoplasm. B-ketoacyl-CoA reductase ((S)-3-hydroxytetradecanoyl-CoA), encoded by IFA38.
- H+ + 3-oxooctadecanoyl-CoA + NADPH → NADP(+) + 3-hydroxyoctadecanoyl-CoA in the cytoplasm. B-ketoacyl-CoA reductase (3-hydroxyoctadecanoyl-CoA), encoded by IFA38.
- H+ + 3-oxoicosanoyl-CoA + NADPH → NADP(+) + 3-hydroxyicosanoyl-CoA in the cytoplasm. B-ketoacyl-CoA reductase (3-hydroxyicosanoyl-CoA), encoded by IFA38.
- H+ + 3-oxodocosanoyl-CoA + NADPH → NADP(+) + 3-hydroxydocosanoyl-CoA in the cytoplasm. B-ketoacyl-CoA reductase (3-hydroxydocosanoyl-CoA), encoded by IFA38.
- H+ + 3-oxotetracosanoyl-CoA + NADPH → NADP(+) + 3-hydroxytetracosanoyl-CoA in the cytoplasm. B-ketoacyl-CoA reductase (3-hydroxytetracosanoyl-CoA), encoded by IFA38. MetaNetX ID curated (PR #220)
- H+ + 3-oxohexacosanoyl-CoA + NADPH → NADP(+) + (S)-3-hydroxyhexacosanoyl-CoA in the cytoplasm. B-ketoacyl-CoA reductase ((S)-3-hydroxyhexacosanoyl-CoA), encoded by IFA38.
- H+ + NADPH + trans-tetradec-2-enoyl-CoA → myristoyl-CoA + NADP(+) in the cytoplasm. trans-2-enoyl-CoA reductase (n-C14:0CoA), encoded by TSC13.
- malonyl-CoA + H+ + myristoyl-CoA → CO2 + CoA + 3-oxopalmitoyl-CoA in the cytoplasm. elongase I (3-oxopalmitoyl-CoA), encoded by ELO1.
- H+ + 3-oxopalmitoyl-CoA + NADPH → NADP(+) + (S)-3-hydroxypalmitoyl-CoA in the cytoplasm. B-ketoacyl-CoA reductase ((S)-3-hydroxypalmitoyl-CoA), encoded by IFA38.
- H+ + NADPH + trans-hexadec-2-enoyl-CoA → palmitoyl-CoA + NADP(+) in the cytoplasm. trans-2-enoyl-CoA reductase (n-C16:0CoA), encoded by TSC13.
- H+ + palmitoyl-CoA + oxygen + NADH → 2 H2O + palmitoleoyl-CoA(4-) + NAD in the cytoplasm. palmitoyl-CoA desaturase (n-C16:0CoA -> n-C16:1CoA), ER membrane, encoded by OLE1.
- H+ + NADPH + trans-octadec-2-enoyl-CoA → stearoyl-CoA + NADP(+) in the cytoplasm. trans-2-enoyl-CoA reductase (n-C18:0CoA), encoded by TSC13.
- H+ + stearoyl-CoA + oxygen + NADH → 2 H2O + NAD + oleoyl-CoA in the cytoplasm. stearoyl-CoA desaturase (n-C18:0CoA -> n-C18:1CoA), ER membrane, encoded by OLE1.
- H+ + NADPH + trans-icos-2-enoyl-CoA → icosanoyl-CoA + NADP(+) in the cytoplasm. trans-2-enoyl-CoA reductase (n-C20:0CoA), encoded by TSC13.
- H+ + NADPH + trans-docos-2-enoyl-CoA → docosanoyl-CoA + NADP(+) in the cytoplasm. trans-2-enoyl-CoA reductase (n-C22:0CoA), encoded by TSC13.
- H+ + NADPH + trans-tetracos-2-enoyl-CoA → tetracosanoyl-CoA + NADP(+) in the cytoplasm. trans-2-enoyl-CoA reductase (n-C24:0CoA), encoded by TSC13.
- H+ + NADPH + trans-hexacos-2-enoyl-CoA → NADP(+) + hexacosanoyl-CoA in the cytoplasm. trans-2-enoyl-CoA reductase (n-C26:0CoA), encoded by TSC13.
- H2O + butanoyl-CoA → CoA + 5 H+ + butyrate in the cytoplasm. peroxisomal acyl-CoA thioesterase (4:0), encoded by TES1. model.S(608,926) curated (PR #222)
- H2O + hexanoyl-CoA → CoA + 5 H+ + hexanoate in the cytoplasm. peroxisomal acyl-CoA thioesterase (6:0), encoded by TES1. model.S(608,927) curated (PR #222)
- H2O + palmitoleoyl-CoA(4-) → CoA + H+ + palmitoleate in the cytoplasm. peroxisomal acyl-CoA thioesterase (16:1), encoded by TES1.
- H2O + oleoyl-CoA → CoA + H+ + oleate in the cytoplasm. peroxisomal acyl-CoA thioesterase (18:1), encoded by TES1.
- H2O + trans-2,cis-9-octadecadienoyl-CoA → CoA + H+ + (9Z,12Z)-octadecadienoate in the cytoplasm. palmitoyl-CoA hydrolase, no gene assigned. metabolites observed in metabolomics data (PR #156)

Genes: TES1, ETR1, ELO1, IFA38, TSC13, OLE1